One subsystem of Path2Models BMID000000141913, a genome-scale metabolic model of Leuconostoc mesenteroides subsp. mesenteroides (strain ATCC 8293 / NCDO 523): 2 reactions and 1 gene.
The model assigns no subsystems; reactions are grouped by the KEGG pathway of their KEGG reaction, so a group may be only a fragment of its pathway. Arrows are two-way because the pipeline did not curate directions.

1. L-tyrosine:2-oxoglutarate aminotransferase, EC 2.6.1.1, 2.6.1.5, 2.6.1.57, 2.6.1.9
   2-oxoglutarate + L-tyrosine zwitterion <=> 3-(4-hydroxyphenyl)pyruvate + L-glutamate  (intracellular)
   Genes: hisC [LEUM_1547]

2. L-Tyrosine:oxygen oxidoreductase (deaminating), EC 1.4.3.2
   H(+) + H2O + dioxygen + L-tyrosine zwitterion <=> H(+) + NH4(+) + 3-(4-hydroxyphenyl)pyruvate + hydrogen peroxide  (intracellular)
   Genes: hisC [LEUM_1547]

Subsystem: Isoquinoline alkaloid biosynthesis